One subsystem of 2014_09_15_model (marichards/methanococcus), a genome-scale metabolic model of an organism or community that the file does not name: 14 reactions and 30 genes.
The model file names no subsystems; reactions are grouped by the subsystem or pathway that their identifiers have in BiGG, VMH, KEGG or MetaCyc, so a group may be only a fragment of its pathway.

1. (2R)-O-phospho-3-sulfolactate sulfo-lyase, EC 4.4.1.19
   Sulfite + Phosphoenolpyruvate => 2R-Phosphosulfolactate  (cytosol)
   Genes: mmp0273

2. (R)-2-phospho-3-sulfolactate phosphohydrolase, EC 3.1.3.71
   H2O + 2R-Phosphosulfolactate => H + Phosphate + (2R)-3-sulfolactate  (cytosol)
   Genes: mmp0161

3. D-Fructose-1,6-bisphosphate D-glyceraldehyde-3-phosphate-lyase, EC 4.1.2.13
   D-fructose-1_6-bisphosphate <=> Glycerone-phosphate + Glyceraldehyde3-phosphate  (cytosol)
   Genes: mmp0293

4. D-Fructose-1,6-bisphosphate 1-phosphohydrolase, EC 3.1.3.11
   H2O + D-fructose-1_6-bisphosphate <=> H + Phosphate + D-fructose-6-phosphate  (cytosol)
   Genes: mmp0317

5. rxn03899, EC 1.14.13.148, 1.14.13.8
   H2O + NAD + CH33NO => NADH + O2 + CH33N  (cytosol)

6. sulfopyruvate carboxy-lyase, EC 4.1.1.79
   H + 3-sulfopyruvate => CO2 + sulfoacetaldehyde  (cytosol)
   Genes: mmp0411 or mmp1689

7. 5-Methyl-5,6,7,8-tetrahydromethanopterin:2-mercaptoethanesulfonate, EC 2.1.1.86
   5-Methyl-H4MPT [cytosol] + CoM [cytosol] + 2 Na [cytosol] <=> Methyl_CoM [cytosol] + H4MPT [cytosol] + 2 Na [extracellular space]
   Genes: mmp1560 and mmp1561 and mmp1562 and mmp1563 and mmp1564 and mmp1565 and mp1566 and mmp1567

8. Formylmethanofuran:5,6,7,8-tetrahydromethanopterin, EC 2.3.1.101
   Methanofuran + 5-Formyl-H4MPT <=> H + H4MPT + Formylmethanofuran  (cytosol)
   Genes: mmp1609

9. 2-(Methylthio)ethanesulfonate:N-(7-thioheptanoyl)-3-O-, EC 2.8.4.1
   Methyl_CoM + HTP <=> CoM-S-S-CoB + EX_Methane  (cytosol)
   Genes: mmp1555 and mmp1559 and mmp1558

10. Hydrogen:(acceptor) oxidoreductase, EC 1.12.98.1
   H2 + Coenzyme_F420 <=> Reduced_coenzyme_F420  (cytosol)
   Genes: (mmp1382 and mmp1383 and mmp1384 and mmp1385) or (mmp0817 and mmp0818 and mmp0819 and mmp0820)

11. 5,10-Methylenetetrahydromethanopterin:coenzyme-F420 oxidoreductase, EC 1.5.98.2, 1.5.99.11
   Reduced_coenzyme_F420 + 5_10-Methylenetetrahydromethanopterin <=> 5-Methyl-H4MPT + Coenzyme_F420  (cytosol)
   Genes: mmp0058

12. 5,10-Methylenetetrahydromethanopterin:coenzyme-F420 oxidoreductase, EC 1.12.98.2, 1.5.98.1, 1.5.99.9
   H + Coenzyme_F420 + 5_10-Methylenetetrahydromethanopterin <=> Reduced_coenzyme_F420 + 5_10-Methenyltetrahydromethanopterin  (cytosol)
   Genes: mmp0372

13. 5,10-Methenyltetrahydromethanopterin 10-hydrolase (decyclizing), EC 3.5.4.27
   H2O + 5_10-Methenyltetrahydromethanopterin <=> H + 5-Formyl-H4MPT  (cytosol)
   Genes: mmp1191

14. Hydrogen:5,10-methenyltetrahydromethanopterin oxidoreductase, EC 1.12.98.2
   H2 + 5_10-Methenyltetrahydromethanopterin <=> H + 5_10-Methylenetetrahydromethanopterin  (cytosol)
   Genes: mmp0127

Subsystem: Methane metabolism